De Novo Triacylglycerol Biosynthesis TG(18:1(9Z)/18:3(9Z,12Z,15Z)/22:2(13Z,16Z)) (SMP0075202, PW076218)

Organism: Bos taurus
Category: Metabolic

Summary:
A triglyceride (TG, triacylglycerol, TAG, or triacylglyceride) is an ester derived from glycerol and three fatty acids. Triglycerides are the main constituents of body fat in humans and other animals, as well as vegetable fat. They are also present in the blood to enable the bidirectional transference of adipose fat and blood glucose from the liver, and are a major component of human skin oils (Wikipedia). De novo biosynthesis of triglycerides is also known as the phosphatidic acid pathway, and it is mainly associated with the liver and adipose tissue. All membrane-localized enzymes are coloured dark green in the image. First, dihydroxyacetone phosphate (or glycerone phosphate) from glycolysis is used by the cytosolic enzyme glycerol-3-phosphate dehydrogenase [NAD(+)] to synthesize sn-glycerol 3-phosphate. Second, the mitochondrial outer membrane enzyme glycerol-3-phosphate acyltransferase esterifies an acyl-group to the sn-1 position of sn-glycerol 3-phosphate to form 1-acyl-sn-glycerol 3-phosphate (lysophosphatidic acid or LPA). The next three steps are localized to the endoplasmic reticulum membrane. The enzyme 1-acyl-sn-glycerol-3-phosphate acyltransferase converts LPA into phosphatidic acid (1,2-diacyl-sn-glycerol 3-phosphate) by esterifying an acyl-group to the sn-2 position of the glycerol backbone. Next, magnesium-dependent phosphatidate phosphatase catalyzes the conversion of phosphatidic acid into diacylglycerol. Last, the enzyme diacylglycerol O-acyltransferase synthesizes triacylglycerol from diacylglycerol and a fatty acyl-CoA.

Reactions and transport:
1. NADH + Dihydroxyacetone phosphate + Hydrogen Ion => NAD + Glycerol 3-phosphate; catalyst: Glycerol-3-phosphate dehydrogenase [NAD(+)], cytoplasmic (GPD1)
2. Oleoyl-CoA + Glycerol 3-phosphate => Coenzyme A + LPA(18:1(9Z)/0:0); catalyst: Dihydroxyacetone phosphate acyltransferase (GNPAT)
3. Transport: LPA(18:1(9Z)/0:0) [Mitochondrial Outer Membrane] => LPA(18:1(9Z)/0:0) [Endoplasmic Reticulum Membrane]
4. LPA(18:1(9Z)/0:0) + alpha-Linolenoyl-CoA => Coenzyme A + PA(18:1(9Z)/18:3(9Z,12Z,15Z)); catalyst: 1-acyl-sn-glycerol-3-phosphate acyltransferase alpha (AGPAT1)
5. Water + PA(18:1(9Z)/18:3(9Z,12Z,15Z)) => DG(18:1(9Z)/18:3(9Z,12Z,15Z)/0:0) + Phosphate; catalyst: Lipin 1 (LPIN1)
6. DG(18:1(9Z)/18:3(9Z,12Z,15Z)/0:0) + Docosadienoyl-CoA => Coenzyme A + TG(18:1(9Z)/18:3(9Z,12Z,15Z)/22:2(13Z,16Z)); catalyst: Diacylglycerol O-acyltransferase 1 (DGAT1)

Linked pathways:
Glycolysis via Dihydroxyacetone phosphate

Proteins:
Glycerol-3-phosphate dehydrogenase [NAD(+)], cytoplasmic (GPD1, Q5EA88); Dihydroxyacetone phosphate acyltransferase (GNPAT, A4IF87); Lipin 1 (LPIN1, E1BPE8); Diacylglycerol O-acyltransferase 1 (DGAT1, Q8MK44); 1-acyl-sn-glycerol-3-phosphate acyltransferase alpha (AGPAT1, Q95JH2)

Metabolites:
Coenzyme A; DG(18:1(9Z)/18:3(9Z,12Z,15Z)/0:0); Dihydroxyacetone phosphate; Docosadienoyl-CoA; Glycerol 3-phosphate; Hydrogen Ion; LPA(18:1(9Z)/0:0); NAD; NADH; Oleoyl-CoA; PA(18:1(9Z)/18:3(9Z,12Z,15Z)); Phosphate; TG(18:1(9Z)/18:3(9Z,12Z,15Z)/22:2(13Z,16Z)); Water; alpha-Linolenoyl-CoA